SRR9206004.asm1 (Gibbons-Lab/2021_microbiome_course_data): Transport, Inner Membrane (part 2 of 2)
Organism: an organism or community that the file does not name
189 reactions and 77 genes.
The model file names no subsystems; reactions are grouped by the subsystem or pathway that their identifiers have in BiGG, VMH, KEGG or MetaCyc, so a group may be only a fragment of its pathway.

reaction | equation | compartment | EC | gene rule | PMID
Nickel transport out via antiport (periplasm) | H+ [periplasm] + Potassium [periplasm] + Nickel [cytosol] => H+ [cytosol] + Potassium [cytosol] + Nickel [periplasm] | several | - | k141_12_365 or (k141_12_365 and k141_7_32) or (k141_21_90 and k141_21_92) or (k141_21_90 and k141_21_92 and k141_7_32) | -
Phosphatidate transport via ABC system (n-C12:0, periplasm) | ATP [cytosol] + H2O [cytosol] + 1,2-didodecanoyl-sn-glycerol 3-phosphate [cytosol] => ADP [cytosol] + H+ [cytosol] + 1,2-didodecanoyl-sn-glycerol 3-phosphate [periplasm] + Phosphate [cytosol] | several | - | k141_1_450 | -
Phosphatidate transport via ABC system (n-C14:0, periplasm) | ATP [cytosol] + H2O [cytosol] + 1,2-ditetradecanoyl-sn-glycerol 3-phosphate [cytosol] => ADP [cytosol] + H+ [cytosol] + 1,2-ditetradecanoyl-sn-glycerol 3-phosphate [periplasm] + Phosphate [cytosol] | several | - | k141_1_450 | -
Phosphatidate transport via ABC system (n-C14:1, periplasm) | ATP [cytosol] + H2O [cytosol] + 1,2-ditetradec-7-enoyl-sn-glycerol 3-phosphate [cytosol] => ADP [cytosol] + H+ [cytosol] + 1,2-ditetradec-7-enoyl-sn-glycerol 3-phosphate [periplasm] + Phosphate [cytosol] | several | - | k141_1_450 | -
Phosphatidate transport via ABC system (n-C16:0, periplasm) | ATP [cytosol] + H2O [cytosol] + 1,2-dihexadecanoyl-sn-glycerol 3-phosphate [cytosol] => ADP [cytosol] + H+ [cytosol] + 1,2-dihexadecanoyl-sn-glycerol 3-phosphate [periplasm] + Phosphate [cytosol] | several | - | k141_1_450 | -
Phosphatidate transport via ABC system (n-C16:1, periplasm) | ATP [cytosol] + H2O [cytosol] + 1,2-dihexadec-9-enoyl-sn-glycerol 3-phosphate [cytosol] => ADP [cytosol] + H+ [cytosol] + 1,2-dihexadec-9-enoyl-sn-glycerol 3-phosphate [periplasm] + Phosphate [cytosol] | several | - | k141_1_450 | -
Phosphatidate transport via ABC system (n-C18:0, periplasm) | ATP [cytosol] + H2O [cytosol] + 1,2-dioctadecanoyl-sn-glycerol 3-phosphate [cytosol] => ADP [cytosol] + H+ [cytosol] + 1,2-dioctadecanoyl-sn-glycerol 3-phosphate [periplasm] + Phosphate [cytosol] | several | - | k141_1_450 | -
Phosphatidate transport via ABC system (n-C18:1, periplasm) | ATP [cytosol] + H2O [cytosol] + 1,2-dioctadec-11-enoyl-sn-glycerol 3-phosphate [cytosol] => ADP [cytosol] + H+ [cytosol] + 1,2-dioctadec-11-enoyl-sn-glycerol 3-phosphate [periplasm] + Phosphate [cytosol] | several | - | k141_1_450 | -
Phosphatidylethanolamine transport via ABC system (n-C12:0, periplasm) | ATP [cytosol] + H2O [cytosol] + Phosphatidylethanolamine (didodecanoyl, n-C12:0) [cytosol] => ADP [cytosol] + H+ [cytosol] + Phosphatidylethanolamine (didodecanoyl, n-C12:0) [periplasm] + Phosphate [cytosol] | several | - | k141_1_450 | -
Phosphatidylethanolamine transport via ABC system (n-C14:0, periplasm) | ATP [cytosol] + H2O [cytosol] + Phosphatidylethanolamine (ditetradecanoyl, n-C14:0) [cytosol] => ADP [cytosol] + H+ [cytosol] + Phosphatidylethanolamine (ditetradecanoyl, n-C14:0) [periplasm] + Phosphate [cytosol] | several | - | k141_1_450 | -
Phosphatidylethanolamine transport via ABC system (n-C14:1, periplasm) | ATP [cytosol] + H2O [cytosol] + Phosphatidylethanolamine (ditetradec-7-enoyl, n-C14:1) [cytosol] => ADP [cytosol] + H+ [cytosol] + Phosphatidylethanolamine (ditetradec-7-enoyl, n-C14:1) [periplasm] + Phosphate [cytosol] | several | - | k141_1_450 | -
Phosphatidylethanolamine transport via ABC system (n-C16:0, periplasm) | ATP [cytosol] + H2O [cytosol] + Phosphatidylethanolamine (dihexadecanoyl, n-C16:0) [cytosol] => ADP [cytosol] + H+ [cytosol] + Phosphatidylethanolamine (dihexadecanoyl, n-C16:0) [periplasm] + Phosphate [cytosol] | several | - | k141_1_450 | -
Phosphatidylethanolamine transport via ABC system (n-C16:1, periplasm) | ATP [cytosol] + H2O [cytosol] + Phosphatidylethanolamine (dihexadec-9enoyl, n-C16:1) [cytosol] => ADP [cytosol] + H+ [cytosol] + Phosphatidylethanolamine (dihexadec-9enoyl, n-C16:1) [periplasm] + Phosphate [cytosol] | several | - | k141_1_450 | -
Phosphatidylethanolamine transport via ABC system (n-C18:0, periplasm) | ATP [cytosol] + H2O [cytosol] + Phosphatidylethanolamine (dioctadecanoyl, n-C18:0) [cytosol] => ADP [cytosol] + H+ [cytosol] + Phosphatidylethanolamine (dioctadecanoyl, n-C18:0) [periplasm] + Phosphate [cytosol] | several | - | k141_1_450 | -
Phosphatidylethanolamine transport via ABC system (n-C18:1, periplasm) | ATP [cytosol] + H2O [cytosol] + Phosphatidylethanolamine (dioctadec-11-enoyl, n-C18:1) [cytosol] => ADP [cytosol] + H+ [cytosol] + Phosphatidylethanolamine (dioctadec-11-enoyl, n-C18:1) [periplasm] + Phosphate [cytosol] | several | - | k141_1_450 | -
Phosphatidylglycerol transport via ABC system (n-C12:0, periplasm) | ATP [cytosol] + H2O [cytosol] + Phosphatidylglycerol (didodecanoyl, n-C12:0) [cytosol] => ADP [cytosol] + H+ [cytosol] + Phosphatidylglycerol (didodecanoyl, n-C12:0) [periplasm] + Phosphate [cytosol] | several | - | k141_1_450 | -
Phosphatidylglycerol transport via ABC system (n-C14:0, periplasm) | ATP [cytosol] + H2O [cytosol] + Phosphatidylglycerol (ditetradecanoyl, n-C14:0) [cytosol] => ADP [cytosol] + H+ [cytosol] + Phosphatidylglycerol (ditetradecanoyl, n-C14:0) [periplasm] + Phosphate [cytosol] | several | - | k141_1_450 | -
Phosphatidylglycerol transport via ABC system (n-C14:1, periplasm) | ATP [cytosol] + H2O [cytosol] + Phosphatidylglycerol (ditetradec-7-enoyl, n-C14:1) [cytosol] => ADP [cytosol] + H+ [cytosol] + Phosphatidylglycerol (ditetradec-7-enoyl, n-C14:1) [periplasm] + Phosphate [cytosol] | several | - | k141_1_450 | -
Phosphatidylglycerol transport via ABC system (n-C16:0, periplasm) | ATP [cytosol] + H2O [cytosol] + Phosphatidylglycerol (dihexadecanoyl, n-C16:0) [cytosol] => ADP [cytosol] + H+ [cytosol] + Phosphatidylglycerol (dihexadecanoyl, n-C16:0) [periplasm] + Phosphate [cytosol] | several | - | k141_1_450 | -
Phosphatidylglycerol transport via ABC system (n-C16:1, periplasm) | ATP [cytosol] + H2O [cytosol] + Phosphatidylglycerol (dihexadec-9-enoyl, n-C16:1) [cytosol] => ADP [cytosol] + H+ [cytosol] + Phosphatidylglycerol (dihexadec-9-enoyl, n-C16:1) [periplasm] + Phosphate [cytosol] | several | - | k141_1_450 | -
Phosphatidylglycerol transport via ABC system (n-C18:0, periplasm) | ATP [cytosol] + H2O [cytosol] + Phosphatidylglycerol (dioctadecanoyl, n-C18:0) [cytosol] => ADP [cytosol] + H+ [cytosol] + Phosphatidylglycerol (dioctadecanoyl, n-C18:0) [periplasm] + Phosphate [cytosol] | several | - | k141_1_450 | -
Phosphatidylglycerol transport via ABC system (n-C18:1, periplasm) | ATP [cytosol] + H2O [cytosol] + Phosphatidylglycerol (dioctadec-11-enoyl, n-C18:1) [cytosol] => ADP [cytosol] + H+ [cytosol] + Phosphatidylglycerol (dioctadec-11-enoyl, n-C18:1) [periplasm] + Phosphate [cytosol] | several | - | k141_1_450 | -
Phosphatidylglycerophosphate transport via ABC system (n-C12:0, periplasm) | ATP [cytosol] + H2O [cytosol] + Phosphatidylglycerophosphate (didodecanoyl, n-C12:0) [cytosol] => ADP [cytosol] + H+ [cytosol] + Phosphatidylglycerophosphate (didodecanoyl, n-C12:0) [periplasm] + Phosphate [cytosol] | several | - | k141_1_450 | -
Phosphatidylglycerophosphate transport via ABC system (n-C14:0, periplasm) | ATP [cytosol] + H2O [cytosol] + Phosphatidylglycerophosphate (ditetradecanoyl, n-C14:0) [cytosol] => ADP [cytosol] + H+ [cytosol] + Phosphatidylglycerophosphate (ditetradecanoyl, n-C14:0) [periplasm] + Phosphate [cytosol] | several | - | k141_1_450 | -
Phosphatidylglycerophosphate transport via ABC system (n-C14:1, periplasm) | ATP [cytosol] + H2O [cytosol] + Phosphatidylglycerophosphate (ditetradec-7-enoyl, n-C14:1) [cytosol] => ADP [cytosol] + H+ [cytosol] + Phosphatidylglycerophosphate (ditetradec-7-enoyl, n-C14:1) [periplasm] + Phosphate [cytosol] | several | - | k141_1_450 | -
Phosphatidylglycerophosphate transport via ABC system (n-C16:0, periplasm) | ATP [cytosol] + H2O [cytosol] + Phosphatidylglycerophosphate (dihexadecanoyl, n-C16:0) [cytosol] => ADP [cytosol] + H+ [cytosol] + Phosphatidylglycerophosphate (dihexadecanoyl, n-C16:0) [periplasm] + Phosphate [cytosol] | several | - | k141_1_450 | -
Phosphatidylglycerophosphate transport via ABC system (n-C16:1, periplasm) | ATP [cytosol] + H2O [cytosol] + Phosphatidylglycerophosphate (dihexadec-9-enoyl, n-C16:1) [cytosol] => ADP [cytosol] + H+ [cytosol] + Phosphatidylglycerophosphate (dihexadec-9-enoyl, n-C16:1) [periplasm] + Phosphate [cytosol] | several | - | k141_1_450 | -
Phosphatidylglycerophosphate transport via ABC system (n-C18:0, periplasm) | ATP [cytosol] + H2O [cytosol] + Phosphatidylglycerophosphate (dioctadecanoyl, n-C18:0) [cytosol] => ADP [cytosol] + H+ [cytosol] + Phosphatidylglycerophosphate (dioctadecanoyl, n-C18:0) [periplasm] + Phosphate [cytosol] | several | - | k141_1_450 | -
Phosphatidylglycerophosphate transport via ABC system (n-C18:1, periplasm) | ATP [cytosol] + H2O [cytosol] + Phosphatidylglycerophosphate (dioctadec-11-enoyl, n-C18:1) [cytosol] => ADP [cytosol] + H+ [cytosol] + Phosphatidylglycerophosphate (dioctadec-11-enoyl, n-C18:1) [periplasm] + Phosphate [cytosol] | several | - | k141_1_450 | -
Phosphate transport in via three Na+ symporter (periplasm) | 3 Sodium [periplasm] + Phosphate [periplasm] => 3 Sodium [cytosol] + Phosphate [cytosol] | several | - | k141_48_68 | -
Inorganic diphosphatase (one proton translocation) (periplasm) | H2O [cytosol] + Diphosphate [cytosol] => H+ [periplasm] + 2 Phosphate [cytosol] | several | 3.6.1.1 | k141_1_394 | -
L-Prolinylglycine (Pro-Gly) transport via ABC system (periplasm) | ATP [cytosol] + H2O [cytosol] + L-Prolinylglycine [periplasm] => ADP [cytosol] + H+ [cytosol] + Phosphate [cytosol] + L-Prolinylglycine [cytosol] | several | - | k141_12_554 | -
L-proline transport via ABC system (periplasm) | ATP [cytosol] + H2O [cytosol] + L-Proline [periplasm] => ADP [cytosol] + H+ [cytosol] + Phosphate [cytosol] + L-Proline [cytosol] | several | - | k141_1_134 or k141_31_92 or k141_5_9 or (k141_5_10 and k141_5_9) or (k141_5_10 and k141_5_11 and k141_5_9) | -
Putrescine transport via ABC system (periplasm) | ATP [cytosol] + H2O [cytosol] + Putrescine [periplasm] => ADP [cytosol] + H+ [cytosol] + Phosphate [cytosol] + Putrescine [cytosol] | several | 3.6.3.31 | k141_12_828 or k141_24_30 or (k141_12_826 and k141_12_828) or (k141_12_826 and k141_39_125) or (k141_12_827 and k141_12_828) or (k141_12_826 and k141_12_827 and k141_12_828) or (k141_12_826 and k141_12_827 and k141_1_413) or (k141_12_826 and k141_12_827 and k141_39_125) | -
Putrescine transport in via proton symport | H+ [periplasm] + Putrescine [periplasm] => H+ [cytosol] + Putrescine [cytosol] | several | - | k141_1_29 | -
P methyltoluene passive diffusion | P-methyltoluene [periplasm] => P-methyltoluene [cytosol] | several | - | - | -
D-ribose transport via ABC system (periplasm) | ATP [cytosol] + H2O [cytosol] + D-Ribose [periplasm] => ADP [cytosol] + H+ [cytosol] + Phosphate [cytosol] + D-Ribose [cytosol] | several | 3.6.3.17 | k141_12_738 or k141_21_250 or (k141_12_738 and k141_5_7) | -
Salmochelin S4 transport via ABC system periplasm | ATP [cytosol] + H2O [cytosol] + Salmochelin-S4 [cytosol] => ADP [cytosol] + H+ [cytosol] + Phosphate [cytosol] + Salmochelin-S4 [periplasm] | several | - | k141_5_201 or k141_5_202 | -
Sulfite transport via ABC system (periplasm) | ATP [cytosol] + H2O [cytosol] + Sulfite [periplasm] => ADP [cytosol] + H+ [cytosol] + Phosphate [cytosol] + Sulfite [cytosol] | several | - | k141_14_110 | -
Sulfate transport via sodium symport | Sodium [periplasm] + Sulfate [periplasm] => Sodium [cytosol] + Sulfate [cytosol] | several | - | k141_39_164 | -
D-tartrate transport via proton symport (3 H) (periplasm) | 3 H+ [periplasm] + D-tartrate [periplasm] => 3 H+ [cytosol] + D-tartrate [cytosol] | several | - | k141_47_124 | -
Thymidine transport in via proton symport (periplasm) | H+ [periplasm] + Thymidine [periplasm] => H+ [cytosol] + Thymidine [cytosol] | several | - | k141_31_81 | -
L-threonine transport via ABC system (periplasm) | ATP [cytosol] + H2O [cytosol] + L-Threonine [periplasm] => ADP [cytosol] + H+ [cytosol] + Phosphate [cytosol] + L-Threonine [cytosol] | several | - | k141_14_108 or (k141_12_738 and k141_14_108) or (k141_14_108 and k141_2_2) | -
Trinitrotoluene transport via diffusion  periplasm to cytosol  irreversible | 2 4 6 Trinitrotoluene [periplasm] => 2 4 6 Trinitrotoluene [cytosol] | several | - | - | -
Toluene transport via diffusion | Toluene [periplasm] => Toluene [cytosol] | several | - | - | -
Trehalose transport via PEP:Pyr PTS (periplasm) | Phosphoenolpyruvate [cytosol] + Trehalose [periplasm] => Pyruvate [cytosol] + Alpha,alpha'-Trehalose 6-phosphate [cytosol] | several | 2.7.1.69 | k141_12_657 | -
Tetracycline transport | H+ [periplasm] + Tetracycline [periplasm] => H+ [cytosol] + Tetracycline [cytosol] | several | - | - | -
Uric acid transporter | H+ [periplasm] + Urate [periplasm] => H+ [cytosol] + Urate [cytosol] | several | - | k141_21_108 | -
Urea transport via facilitate diffusion (periplasm) | Urea [periplasm] <=> Urea [cytosol] | several | - | - | -
Uridine transport in via proton symport (periplasm) | H+ [periplasm] + Uridine [periplasm] => H+ [cytosol] + Uridine [cytosol] | several | - | k141_31_81 | -
L-valine transport via ABC system (periplasm) | ATP [cytosol] + H2O [cytosol] + L-Valine [periplasm] => ADP [cytosol] + H+ [cytosol] + Phosphate [cytosol] + L-Valine [cytosol] | several | - | k141_14_108 or k141_1_134 or (k141_12_738 and k141_14_108) or (k141_14_108 and k141_27_6) or (k141_14_108 and k141_2_2) | -
Xanthine transport in via proton symport (periplasm) | H+ [periplasm] + Xanthine [periplasm] => H+ [cytosol] + Xanthine [cytosol] | several | - | k141_12_330 or k141_21_108 | -
Xanthosine transport via proton symport (periplasm) | H+ [periplasm] + Xanthosine [periplasm] => H+ [cytosol] + Xanthosine [cytosol] | several | - | k141_31_81 | -
D-xylose transport in via proton symport (periplasm) | H+ [periplasm] + D-Xylose [periplasm] => H+ [cytosol] + D-Xylose [cytosol] | several | - | k141_12_437 or k141_33_101 or k141_33_22 | -
Zinc transport out via antiport (periplasm) | H+ [periplasm] + Potassium [periplasm] + Zinc [cytosol] => H+ [cytosol] + Potassium [cytosol] + Zinc [periplasm] | several | - | k141_12_365 or (k141_12_365 and k141_7_32) or (k141_21_90 and k141_21_92) or (k141_21_90 and k141_21_92 and k141_7_32) | -
4-hydroxybenzoate transport out via antiporter | 4-Hydroxybenzoate [cytosol] + H+ [periplasm] => 4-Hydroxybenzoate [periplasm] + H+ [cytosol] | several | - | - | -
UHBZ1t LPAREN pp RPAREN | 4-Hydroxybenzoate [periplasm] + H+ [periplasm] => 4-Hydroxybenzoate [cytosol] + H+ [cytosol] | several | - | k141_21_538 | -
Autoinducer-2 ABC transporter | ATP [cytosol] + H2O [cytosol] + (2R,4S)-2-methyl-2,3,3,4-tetrahydroxytetrahydrofuran [periplasm] => ADP [cytosol] + H+ [cytosol] + (2R,4S)-2-methyl-2,3,3,4-tetrahydroxytetrahydrofuran [cytosol] + Phosphate [cytosol] | several | - | k141_12_738 | -
Quorum signal AI-2 exporter | (2R,4S)-2-methyl-2,3,3,4-tetrahydroxytetrahydrofuran [cytosol] => (2R,4S)-2-methyl-2,3,3,4-tetrahydroxytetrahydrofuran [periplasm] | several | - | - | -
L-arginine transport via ABC system (periplasm) | L-Arginine [periplasm] + ATP [cytosol] + H2O [cytosol] => ADP [cytosol] + L-Arginine [cytosol] + H+ [cytosol] + Phosphate [cytosol] | several | 3.6.3.21 | k141_12_245 or k141_14_110 or k141_1_134 or k141_39_29 | -
L-arginine transport out via proton antiport (cytoplasm to periplasm) | L-Arginine [cytosol] + H+ [periplasm] => L-Arginine [periplasm] + H+ [cytosol] | several | - | - | -
Chromate transport via ABC system (periplasm) | ATP [cytosol] + Chromate [periplasm] + H2O [cytosol] => ADP [cytosol] + Chromate [cytosol] + H+ [cytosol] + Phosphate [cytosol] | several | - | k141_14_110 | -
Chromate transport out via proton antiport (cytoplasm to periplasm) | Chromate [cytosol] + H+ [periplasm] => Chromate [periplasm] + H+ [cytosol] | several | - | k141_5_23 | -
L-cysteine export via ABC system (cytoplasm to periplasm) | ATP [cytosol] + L-Cysteine [cytosol] + H2O [cytosol] => ADP [cytosol] + L-Cysteine [periplasm] + H+ [cytosol] + Phosphate [cytosol] | several | 3.6.3.21 | k141_1_450 or (k141_12_298 and k141_12_554) or (k141_12_554 and k141_5_201) | -
L-cysteine uptake via ABC system (periplasm) | ATP [cytosol] + L-Cysteine [periplasm] + H2O [cytosol] => ADP [cytosol] + L-Cysteine [cytosol] + H+ [cytosol] + Phosphate [cytosol] | several | 3.6.3.21 | k141_12_245 or k141_14_110 | -
D-arabinose transport via proton symport (periplasm) | D Arabinose [periplasm] + H+ [periplasm] => D Arabinose [cytosol] + H+ [cytosol] | several | - | k141_33_101 | -
D-arabinose transport via proton antiport (periplasm) | D Arabinose [cytosol] + H+ [periplasm] => D Arabinose [periplasm] + H+ [cytosol] | several | - | - | -
Iron (II) transport via ABC system (GTP) (periplasm) | Fe2+ [periplasm] + GTP [cytosol] + H2O [cytosol] => Fe2+ [cytosol] + GDP [cytosol] + H+ [cytosol] + Phosphate [cytosol] | several | - | k141_39_250 | -
Iron(II) transport out via antiport (periplasm) | Fe2+ [cytosol] + H+ [periplasm] + Potassium [periplasm] => Fe2+ [periplasm] + H+ [cytosol] + Potassium [cytosol] | several | - | k141_12_365 or (k141_12_365 and k141_7_32) or (k141_21_90 and k141_21_92) or (k141_21_90 and k141_21_92 and k141_7_32) | -
Glycine betaine transport via ABC system (periplasm) | ATP [cytosol] + Glycine betaine [periplasm] + H2O [cytosol] => ADP [cytosol] + Glycine betaine [cytosol] + H+ [cytosol] + Phosphate [cytosol] | several | - | k141_5_9 or (k141_5_10 and k141_5_9) or (k141_5_10 and k141_5_11 and k141_5_9) | -
Glycine betaine transport via proton antiport (periplasm) | Glycine betaine [cytosol] + H+ [periplasm] => Glycine betaine [periplasm] + H+ [cytosol] | several | - | - | -
Glycine transport in via sodium symport (periplasm) | Glycine [periplasm] + Sodium [periplasm] => Glycine [cytosol] + Sodium [cytosol] | several | - | k141_21_105 | -
Glycine transport via facillitated diffusion | Glycine [cytosol] <=> Glycine [periplasm] | several | - | - | -
Glutathione export via ABC system (cytoplasm to periplasm) | ATP [cytosol] + Reduced glutathione [cytosol] + H2O [cytosol] => ADP [cytosol] + Reduced glutathione [periplasm] + H+ [cytosol] + Phosphate [cytosol] | several | - | k141_1_450 or k141_5_201 or (k141_12_298 and k141_12_554) or (k141_12_554 and k141_5_201) | -
Reduced glutathione via ABC system (periplasm) | ATP [cytosol] + Reduced glutathione [periplasm] + H2O [cytosol] => ADP [cytosol] + Reduced glutathione [cytosol] + H+ [cytosol] + Phosphate [cytosol] | several | - | k141_5_88 | -
L-lysine transport via ABC system (periplasm) | ATP [cytosol] + H2O [cytosol] + L-Lysine [periplasm] => ADP [cytosol] + H+ [cytosol] + L-Lysine [cytosol] + Phosphate [cytosol] | several | 3.6.3.21 | k141_12_245 or k141_14_110 or k141_1_134 or k141_1_413 | -
L-lysine transport out via proton antiport (cytoplasm to periplasm) | H+ [periplasm] + L-Lysine [cytosol] => H+ [cytosol] + L-Lysine [periplasm] | several | - | k141_21_448 | -
Manganese transport in via permease (no H+) | Manganese [cytosol] => Manganese [periplasm] | several | - | k141_44_14 | -
Manganese (Mn+2) transport in via proton symport (periplasm) | H+ [periplasm] + Manganese [periplasm] => H+ [cytosol] + Manganese [cytosol] | several | - | k141_12_672 or (k141_29_96 and k141_2_2) | -
Protoheme transport via ABC system  periplasm to cytosol | ATP [cytosol] + H2O [cytosol] + Protoheme [periplasm] => ADP [cytosol] + H+ [cytosol] + Protoheme [cytosol] + Phosphate [cytosol] | several | - | k141_12_195 and k141_32_4 | -
Protoheme transport via ABC system (periplasm) | ATP [cytosol] + H2O [cytosol] + Protoheme [cytosol] => ADP [cytosol] + H+ [cytosol] + Protoheme [periplasm] + Phosphate [cytosol] | several | 3.6.3.41 | k141_39_125 | -
Spermidine transport via ABC system (periplasm) | ATP [cytosol] + H2O [cytosol] + Spermidine [periplasm] => ADP [cytosol] + H+ [cytosol] + Phosphate [cytosol] + Spermidine [cytosol] | several | 3.6.3.31 | k141_12_828 or (k141_12_826 and k141_12_828) or (k141_12_827 and k141_12_828) or (k141_12_826 and k141_12_827 and k141_12_828) | -
Spermidine transport out via proton antiport (periplasm) | H+ [periplasm] + Spermidine [cytosol] => H+ [cytosol] + Spermidine [periplasm] | several | - | - | -
Uracil transport in via proton symport (periplasm) | H+ [periplasm] + Uracil [periplasm] => H+ [cytosol] + Uracil [cytosol] | several | - | k141_12_330 or k141_21_108 | -
Uracil export via facillitated diffusion (periplasm) | Uracil [cytosol] => Uracil [periplasm] | several | - | - | -